GCF_964249795.1 (pascalaldo/bigg_models_data): Transport, ABC system
Organism: an organism or community that the file does not name
8 reactions and 3 genes.
The model file names no subsystems; reactions are grouped by the subsystem or pathway that their identifiers have in BiGG, VMH, KEGG or MetaCyc, so a group may be only a fragment of its pathway.

- L-alanine-L-glutamate [periplasm] + ATP [cytosol] + H2O [cytosol] → L-alanine-L-glutamate [cytosol] + ADP [cytosol] + H+ [cytosol] + Phosphate [cytosol]. L Alaninylglutamate  LalaLglu  transport via ABC system  periplasm, encoded by CLOINNGCF_964249795_00845 or (CLOINNGCF_964249795_00840 and CLOINNGCF_964249795_00845).
- ATP [cytosol] + Beta alanylL alanine [periplasm] + H2O [cytosol] → ADP [cytosol] + Beta alanylL alanine [cytosol] + H+ [cytosol] + Phosphate [cytosol]. Beta alanyl L alanine transport via ABC system  periplasm, encoded by CLOINNGCF_964249795_00845 or (CLOINNGCF_964249795_00840 and CLOINNGCF_964249795_00845).
- ATP [cytosol] + Beta alanyl beta alanine [periplasm] + H2O [cytosol] → ADP [cytosol] + Beta alanyl beta alanine [cytosol] + H+ [cytosol] + Phosphate [cytosol]. Beta alanyl beta alanine transport via ABC system  periplasm, encoded by CLOINNGCF_964249795_00845 or (CLOINNGCF_964249795_00840 and CLOINNGCF_964249795_00845).
- ATP [cytosol] + Beta alanylL glycine [periplasm] + H2O [cytosol] → ADP [cytosol] + Beta alanylL glycine [cytosol] + H+ [cytosol] + Phosphate [cytosol]. Beta alanyl L glycine transport via ABC system  periplasm, encoded by CLOINNGCF_964249795_00845 or (CLOINNGCF_964249795_00840 and CLOINNGCF_964249795_00845).
- ATP [cytosol] + Beta alanylL leucine [periplasm] + H2O [cytosol] → ADP [cytosol] + Beta alanylL leucine [cytosol] + H+ [cytosol] + Phosphate [cytosol]. Beta alanyl L leucine transport via ABC system  periplasm, encoded by CLOINNGCF_964249795_00845 or (CLOINNGCF_964249795_00840 and CLOINNGCF_964249795_00845).
- ATP [cytosol] + Beta Alaninamide [periplasm] + H2O [cytosol] → ADP [cytosol] + Beta Alaninamide [cytosol] + H+ [cytosol] + Phosphate [cytosol]. Beta alanyl L alanine transport via ABC system  periplasm, encoded by CLOINNGCF_964249795_00845 or (CLOINNGCF_964249795_00840 and CLOINNGCF_964249795_00845).
- ATP [cytosol] + L-Carnosine [periplasm] + H2O [cytosol] → ADP [cytosol] + L-Carnosine [cytosol] + H+ [cytosol] + Phosphate [cytosol]. Carnosine transport via ABC system  periplasm, encoded by CLOINNGCF_964249795_00845 or (CLOINNGCF_964249795_00840 and CLOINNGCF_964249795_00845).
- ATP [cytosol] + H2O [cytosol] + Urea [periplasm] → ADP [cytosol] + H+ [cytosol] + Phosphate [cytosol] + Urea [cytosol]. Urea transport via ABC system (periplasm), encoded by CLOINNGCF_964249795_16205.

Genes: CLOINNGCF_964249795_00845, CLOINNGCF_964249795_00840, CLOINNGCF_964249795_16205